KBase model GCF_000828475.1: Nicotinate and nicotinamide metabolism
Organism: Methyloceanibacter caenitepidi
9 reactions and 10 genes.
The model file names no subsystems; reactions are grouped by the subsystem or pathway that their identifiers have in BiGG, VMH, KEGG or MetaCyc, so a group may be only a fragment of its pathway.

1. NADPH:NAD+ oxidoreductase (B-specific) (rxn00083_c0), EC 1.6.1.1, 1.6.1.2, 1.6.1.3
   NAD + NADPH <-> NADH + NADP  (cytosol)
   Genes: GL4_RS02325 or (GL4_RS14920 and GL4_RS14915) or GL4_RS14910

2. ATP:NAD+ 2'-phosphotransferase (rxn00077_c0), EC 2.7.1.23
   ATP + NAD <-> NADP + ADP + H+  (cytosol)
   Genes: GL4_RS11475

3. L-aspartate:oxygen oxidoreductase (rxn00338_c0), EC 1.4.3.16
   O2 + L-Aspartate -> H2O2 + H+ + Iminoaspartate  (cytosol)
   Genes: GL4_RS05055

4. glycerone phosphate:iminosuccinate alkyltransferase (cyclizing) (rxn02988_c0), EC 2.5.1.72
   Glycerone-phosphate + Iminoaspartate -> 2 H2O + Phosphate + Quinolinate  (cytosol)
   Genes: GL4_RS05060

5. Nicotinate-nucleotide:pyrophosphate phosphoribosyltransferase (carboxylating) (rxn02402_c0), EC 2.4.2.19
   H+ + PRPP + Quinolinate -> CO2 + PPi + Nicotinate ribonucleotide  (cytosol)
   Genes: GL4_RS05050

6. ATP:nicotinamide-nucleotide adenylyltransferase (rxn02155_c0), EC 2.7.7.1, 2.7.7.18
   ATP + Nicotinate ribonucleotide <-> PPi + Deamido-NAD  (cytosol)
   Genes: GL4_RS00610

7. Deamido-NAD+:L-glutamine amido-ligase (AMP-forming) (rxn00190_c0), EC 6.3.5.1
   H2O + ATP + L-Glutamine + Deamido-NAD -> NAD + PPi + AMP + L-Glutamate + 2 H+  (cytosol)
   Genes: GL4_RS11990

8. deamido-NAD+:ammonia ligase (AMP-forming) (rxn00138_c0), EC 6.3.1.5, 6.3.5.1
   ATP + NH3 + Deamido-NAD -> NAD + PPi + AMP + 2 H+  (cytosol)
   Genes: GL4_RS11990

9. Nicotinate D-ribonucleotide:diphosphate phosphoribosyltransferase (rxn01265_c0), EC 2.4.2.11
   PRPP + Niacin -> PPi + Nicotinate ribonucleotide  (cytosol)

Genes: GL4_RS05060, GL4_RS11990, GL4_RS05050, GL4_RS00610, GL4_RS02325, GL4_RS14920, GL4_RS14915, GL4_RS14910, GL4_RS11475, GL4_RS05055